Glycine, serine, alanine, and threonine metabolism in Cronobacter sakazakii ATCC 29544
Subsystem of EMBL GEMs Cronobacter sakazakii ATCC 29544, a genome-scale metabolic model of Cronobacter sakazakii ATCC 29544. It holds 3 reactions and 3 genes.
The model file names no subsystems; reactions are grouped by the subsystem or pathway that their identifiers have in BiGG, VMH, KEGG or MetaCyc, so a group may be only a fragment of its pathway.

reaction | equation | compartment | EC | gene rule | PMID
Glycine C acetyltransferase  irreversible | L-2-Amino-3-oxobutanoate + Coenzyme A => Acetyl-CoA + Glycine | cytosol | 2.3.1.37 | kbl [WP_007895441_1] | -
L-allo-Threonine Aldolase | L-Allo-threonine => Acetaldehyde + Glycine | cytosol | 4.1.2.5 | WP_007888482.1 or glyA [WP_007897240_1] | -
Threonine aldolase | L-Threonine => Acetaldehyde + Glycine | cytosol | 4.1.2.5 | WP_007888482.1 or glyA [WP_007897240_1] | -